# Phosphatidylethanolamine Biosynthesis PE(20:1(11Z)/22:5(4Z,7Z,10Z,13Z,16Z)) (SMP0087790, PW088809)

Organism: Rattus norvegicus
Category: Metabolic
Propagated by homology from PW016328

## Summary
Phosphatidylethanolamines (PE) are a class of phospholipids that incorporate a phosphoric acid headgroup into a diacylglycerol backbone. They are the second most abundant phospholipid in eukaryotic cell membranes, and contrary to phosphatidylcholine, it is concentrated with phosphatidylserine in the cell membrane's inner leaflet. In the visualization, all enzymes that are dark green in colour are membrane-localized. The first pathway synthesizes phosphatidylethanolamine from ethanolamine via the Kennedy pathway. First, the cytosol-localized enzyme choline/ethanolamine kinase catalyzes the conversion of choline into phosphocholine. Second, choline-phosphate cytidylyltransferase, localized to the endoplasmic reticulum membrane, catalyzes the conversion of phosphocholine to CDP-choline. Last, choline/ethanolaminephosphotransferase catalyzes phosphatidylcholine biosynthesis from CDP-choline. It requires either magnesium or manganese ions as cofactors. Phosphatidylethanolamine is also synthesized from phosphatidylserine at the mitochondrial inner membrane by phosphatidylserine decarboxylase. Phosphatidylserine, itself, is synthesized using a base-exchange reaction with phosphatidylcholine. This reaction is catalyzed by phosphatidylserine synthase which is located in the endoplasmic reticulum membrane.

## Reactions
1. PC(20:1(11Z)/22:5(4Z,7Z,10Z,13Z,16Z)) + L-Serine => Choline + PS(20:1(11Z)/22:5(4Z,7Z,10Z,13Z,16Z)); enzyme: Phosphatidylserine synthase 1 (Ptdss1); EC 2.7.8.-
2. Transport: PS(20:1(11Z)/22:5(4Z,7Z,10Z,13Z,16Z)) [Endoplasmic Reticulum Membrane] => PS(20:1(11Z)/22:5(4Z,7Z,10Z,13Z,16Z)) [Mitochondrial Inner Membrane]
3. PS(20:1(11Z)/22:5(4Z,7Z,10Z,13Z,16Z)) => PE(20:1(11Z)/22:5(4Z,7Z,10Z,13Z,16Z)) + Carbon dioxide; enzyme: Phosphatidylserine decarboxylase proenzyme, mitochondrial (Pisd)
4. Transport: PE(20:1(11Z)/22:5(4Z,7Z,10Z,13Z,16Z)) [Endoplasmic Reticulum Membrane] => PE(20:1(11Z)/22:5(4Z,7Z,10Z,13Z,16Z)) [Mitochondrial Inner Membrane]
5. Ethanolamine + Adenosine triphosphate => Adenosine diphosphate + Hydrogen Ion + O-Phosphoethanolamine; enzyme: Choline/ethanolamine kinase (Chka); EC 2.7.1.82
6. Cytidine triphosphate + O-Phosphoethanolamine => CDP-Ethanolamine + Pyrophosphate; enzyme: Ethanolamine-phosphate cytidylyltransferase (Pcyt2); EC 2.7.7.14
7. CDP-Ethanolamine + DG(20:1(11Z)/22:5(4Z,7Z,10Z,13Z,16Z)/0:0) => Cytidine monophosphate + PE(20:1(11Z)/22:5(4Z,7Z,10Z,13Z,16Z)); enzyme: Cholinephosphotransferase 1 (Chpt1)

## Linked pathways
Phosphatidylcholine Biosynthesis via PC(20:1(11Z)/22:5(4Z,7Z,10Z,13Z,16Z))

## Proteins
Phosphatidylserine decarboxylase proenzyme, mitochondrial (Pisd, D3ZAW2); Phosphatidylserine synthase 1 (Ptdss1, Q5PQL5); Ethanolamine-phosphate cytidylyltransferase (Pcyt2, O88637); Choline kinase alpha (Chka, Q01134); Cholinephosphotransferase 1 (Chpt1, Q66H21)

## Metabolites
Adenosine diphosphate; Adenosine triphosphate; CDP-Ethanolamine; Carbon dioxide; Choline; Cytidine monophosphate; Cytidine triphosphate; DG(20:1(11Z)/22:5(4Z,7Z,10Z,13Z,16Z)/0:0); Ethanolamine; Hydrogen Ion; L-Serine; O-Phosphoethanolamine; PC(20:1(11Z)/22:5(4Z,7Z,10Z,13Z,16Z)); PE(20:1(11Z)/22:5(4Z,7Z,10Z,13Z,16Z)); PS(20:1(11Z)/22:5(4Z,7Z,10Z,13Z,16Z)); Pyrophosphate